Desulfovibrio_11 (cgj-tang/MAMBO_MCMC_run): Phenylpropanoid biosynthesis
Organism: Nitratidesulfovibrio vulgaris str. Hildenborough
4 reactions and 1 gene.
The model file names no subsystems; reactions are grouped by the subsystem or pathway that their identifiers have in BiGG, VMH, KEGG or MetaCyc, so a group may be only a fragment of its pathway.

reaction | equation | compartment | EC | gene rule | PMID
rxn05142_c0: sinapoyl aldehyde:NAD oxidoreductase | H2O + NAD + Sinapaldehyde ⇌ NADH + 2 H+ + Sinapate | cytosol_0 | 1.2.1.68 | fig|882.5.peg.1360 | -
rxn05143_c0: sinapoyl aldehyde:NADP oxidoreductase | H2O + NADP + Sinapaldehyde ⇌ NADPH + 2 H+ + Sinapate | cytosol_0 | 1.2.1.68 | fig|882.5.peg.1360 | -
rxn03970_c0: Coniferyl aldehyde:NAD oxidoreductase | H2O + NAD + Ferulaldehyde ⇌ NADH + 2 H+ + Ferulate | cytosol_0 | 1.2.1.68 | fig|882.5.peg.1360 | -
rxn03971_c0: Coniferyl aldehyde:NADP oxidoreductase | H2O + NADP + Ferulaldehyde ⇌ NADPH + 2 H+ + Ferulate | cytosol_0 | 1.2.1.68 | fig|882.5.peg.1360 | -